One subsystem of blankName (JBiaggi/GECKO), a genome-scale metabolic model of Yarrowia lipolytica CLIB122: 9 reactions and 5 genes.

1. sucrose hydrolyzing enxyme
   H2O [extracellular] + sucrose [extracellular] + 0.00505507 prot_Q6C4H7 [cytoplasm] → D-glucose [extracellular] + D-fructose [extracellular]
   Genes: YALI0E26719g

2. galactokinase
   ATP + D-galactose + 0.311514 prot_Q6CC28 → H+_p+1 + ADP + alpha-D-galactose 1-phosphate  (cytoplasm)
   Genes: YALI0C13090g

3. UTP-glucose-1-phosphate uridylyltransferase
   H+_p+1 + UTP + D-glucose 1-phosphate + 0.165433 prot_Q6CI26 → diphosphate + UDP-D-glucose  (cytoplasm)
   Genes: YALI0A02310g

4. UDPglucose 4-epimerase
   UDP-D-glucose + 1.82136 prot_Q6C4H2 → UDP-D-galactose  (cytoplasm)
   Genes: YALI0E26829g

5. UDPglucose 4-epimerase (reversible)
   UDP-D-galactose + 1.82136 prot_Q6C4H2 → UDP-D-glucose  (cytoplasm)
   Genes: YALI0E26829g

6. UDPglucose--hexose-1-phosphate uridylyltransferase
   alpha-D-galactose 1-phosphate + UDP-D-glucose + 0.0115293 prot_Q6C0K3 → UDP-D-galactose + D-glucose 1-phosphate  (cytoplasm)
   Genes: YALI0F23947g

7. UDPglucose--hexose-1-phosphate uridylyltransferase (reversible)
   UDP-D-galactose + D-glucose 1-phosphate + 0.327519 prot_Q6C0K3 → alpha-D-galactose 1-phosphate + UDP-D-glucose  (cytoplasm)
   Genes: YALI0F23947g

8. galactose-1-phosphate uridylyltransferase
   H+_p+1 + UTP + alpha-D-galactose 1-phosphate + 0.0115293 prot_Q6C0K3 → diphosphate + UDP-D-galactose  (cytoplasm)
   Genes: YALI0F23947g

9. UTP-glucose-1-phosphate uridylyltransferase (reversible)
   diphosphate + UDP-D-glucose + 2.43434 prot_Q6CI26 → H+_p+1 + UTP + D-glucose 1-phosphate  (cytoplasm)
   Genes: YALI0A02310g

Subsystem: Galactose metabolism